Biosynthesis of secondary metabolites - Chitinimonas koreensis (part 1 of 2)
KEGG pathway cks01110
Organism: Chitinimonas koreensis (Prokaryotes > Bacteria > Betaproteobacteria > Chitinimonas)
Derived from the reference map by orthology, which does not show that the pathway is active here.
Class: Pathway map

[Ubiquinone biosynthesis, prokaryotes, chorismate (+ polyprenyl-PP) => ubiquinol (module M00117, complete in this genome)]
Step 1: Chorismate <=> 4-Hydroxybenzoate. 4-Hydroxybenzoate + Pyruvate <=> Chorismate (R01302, EC 4.1.3.40). Catalysed by chorismate lyase: H9L41_17590.
Step 2: 4-Hydroxybenzoate + all-trans-Polyprenyl diphosphate <=> 4-Hydroxy-3-polyprenylbenzoate. all-trans-Polyprenyl diphosphate + 4-Hydroxybenzoate <=> 4-Hydroxy-3-polyprenylbenzoate + Diphosphate (R05000, EC 2.5.1.39). Catalysed by 4-hydroxybenzoate polyprenyltransferase: ubiA (H9L41_17595).
Step 3: 4-Hydroxy-3-polyprenylbenzoate <=> 2-Polyprenylphenol. 2-Polyprenylphenol + CO2 <=> 4-Hydroxy-3-polyprenylbenzoate (R04985, EC 4.1.1.98). Catalysed by 4-hydroxy-3-polyprenylbenzoate decarboxylase: ubiD (H9L41_05985); flavin prenyltransferase: H9L41_02080.
Step 4: 2-Polyprenylphenol <=> 2-Polyprenyl-6-hydroxyphenol. 2-Polyprenylphenol + NADPH + H+ + Oxygen <=> 2-Polyprenyl-6-hydroxyphenol + NADP+ + H2O (R08768, EC 1.14.13.240). Catalysed by 2-polyprenylphenol 6-hydroxylase: H9L41_20725.
Step 5: 2-Polyprenyl-6-hydroxyphenol <=> 2-Polyprenyl-6-methoxyphenol. 2-Polyprenyl-6-hydroxyphenol + S-Adenosyl-L-methionine <=> 2-Polyprenyl-6-methoxyphenol + S-Adenosyl-L-homocysteine (R08769, EC 2.1.1.222). Catalysed by 2-polyprenyl-6-hydroxyphenyl methylase / 3-demethylubiquinone-9 3-methyltransferase: ubiG (H9L41_11535), ubiG (H9L41_22070).
Step 6: 2-Polyprenyl-6-methoxyphenol <=> 2-Methoxy-6-all-trans-polyprenyl-1,4-benzoquinol. 2-Polyprenyl-6-methoxyphenol + Oxygen <=> 2-Methoxy-6-all-trans-polyprenyl-1,4-benzoquinol + H2O (R12658, EC 1.14.13.-). Catalysed by 2-octaprenyl-6-methoxyphenol hydroxylase: H9L41_20730.
Step 7: 2-Methoxy-6-all-trans-polyprenyl-1,4-benzoquinol <=> 5-Methoxy-2-methyl-3-(all-trans-polyprenyl)benzene-1,4-diol. S-Adenosyl-L-methionine + 2-Methoxy-6-all-trans-polyprenyl-1,4-benzoquinol <=> S-Adenosyl-L-homocysteine + 5-Methoxy-2-methyl-3-(all-trans-polyprenyl)benzene-1,4-diol (R09737, EC 2.1.1.201). Catalysed by demethylmenaquinone methyltransferase / 2-methoxy-6-polyprenyl-1,4-benzoquinol methylase: ubiE (H9L41_20925).
Step 8: 5-Methoxy-2-methyl-3-(all-trans-polyprenyl)benzene-1,4-diol <=> 3-Demethylubiquinol. 5-Methoxy-2-methyl-3-(all-trans-polyprenyl)benzene-1,4-diol + Reduced acceptor + Oxygen <=> 3-Demethylubiquinol + Acceptor + H2O (R12067, EC 1.14.99.60). Catalysed by 3-demethoxyubiquinol 3-hydroxylase: coq7 (H9L41_18715).
Step 9: 3-Demethylubiquinol <=> Ubiquinol. S-Adenosyl-L-methionine + 3-Demethylubiquinol <=> S-Adenosyl-L-homocysteine + Ubiquinol (R12657, EC 2.1.1.64). Catalysed by 2-polyprenyl-6-hydroxyphenyl methylase / 3-demethylubiquinone-9 3-methyltransferase: ubiG.

[Ubiquinone biosynthesis, O2-independent, prokaryotes, chorismate (+ polyprenyl-PP) => ubiquinol (module M00989, complete in this genome)]
Step 1: Chorismate <=> 4-Hydroxybenzoate. Reaction R01302 (H9L41_17590), as in step 1 of module M00117.
Step 2: 4-Hydroxybenzoate + all-trans-Polyprenyl diphosphate <=> 4-Hydroxy-3-polyprenylbenzoate. Reaction R05000 (ubiA), as in step 2 of module M00117.
Step 3: 4-Hydroxy-3-polyprenylbenzoate <=> 2-Polyprenylphenol. Reaction R04985 (ubiD, H9L41_02080), as in step 3 of module M00117.
Step 4: 2-Polyprenylphenol <=> 2-Polyprenyl-6-hydroxyphenol. 2-Polyprenylphenol + Prephenate + Acceptor <=> 2-Polyprenyl-6-hydroxyphenol + Phenylpyruvate + CO2 + Reduced acceptor (R13439, EC 1.97.1.15). Catalysed by 2-(all-trans-polyprenyl)phenol 6-hydroxylase (prephenate) UbiU: H9L41_14775; 2-(all-trans-polyprenyl)phenol 6-hydroxylase (prephenate) UbiV: H9L41_14770.
Step 5: 2-Polyprenyl-6-hydroxyphenol <=> 2-Polyprenyl-6-methoxyphenol. Reaction R08769 (ubiG), as in step 5 of module M00117.
Step 6: 2-Polyprenyl-6-methoxyphenol <=> 2-Methoxy-6-all-trans-polyprenyl-1,4-benzoquinol. 2-Polyprenyl-6-methoxyphenol + Prephenate + Acceptor <=> 2-Methoxy-6-all-trans-polyprenyl-1,4-benzoquinol + Phenylpyruvate + CO2 + Reduced acceptor (R13440, EC 1.97.1.15). Catalysed by 2-(all-trans-polyprenyl)phenol 6-hydroxylase (prephenate) UbiU: H9L41_14775; 2-(all-trans-polyprenyl)phenol 6-hydroxylase (prephenate) UbiV: H9L41_14770.
Step 7: 2-Methoxy-6-all-trans-polyprenyl-1,4-benzoquinol <=> 5-Methoxy-2-methyl-3-(all-trans-polyprenyl)benzene-1,4-diol. Reaction R09737 (ubiE), as in step 7 of module M00117.
Step 8: 5-Methoxy-2-methyl-3-(all-trans-polyprenyl)benzene-1,4-diol <=> 3-Demethylubiquinol. 5-Methoxy-2-methyl-3-(all-trans-polyprenyl)benzene-1,4-diol + Prephenate + Acceptor <=> 3-Demethylubiquinol + Phenylpyruvate + CO2 + Reduced acceptor (R13441, EC 1.97.1.15). Catalysed by 2-(all-trans-polyprenyl)phenol 6-hydroxylase (prephenate) UbiU: H9L41_14775; 2-(all-trans-polyprenyl)phenol 6-hydroxylase (prephenate) UbiV: H9L41_14770.
Step 9: 3-Demethylubiquinol <=> Ubiquinol. Reaction R12657 (ubiG), as in step 9 of module M00117.

[Shikimate pathway, phosphoenolpyruvate + erythrose-4P => chorismate (module M00022, complete in this genome)]
Step 1: Phosphoenolpyruvate + D-Erythrose 4-phosphate <=> 2-Dehydro-3-deoxy-D-arabino-heptonate 7-phosphate. Phosphoenolpyruvate + D-Erythrose 4-phosphate + H2O <=> 2-Dehydro-3-deoxy-D-arabino-heptonate 7-phosphate + Orthophosphate (R01826, EC 2.5.1.54). Catalysed by 3-deoxy-7-phosphoheptulonate synthase: H9L41_12955, aroG (H9L41_22875); 3-deoxy-7-phosphoheptulonate synthase: aroF (H9L41_06570).
Step 2: 2-Dehydro-3-deoxy-D-arabino-heptonate 7-phosphate <=> 3-Dehydroquinate. 2-Dehydro-3-deoxy-D-arabino-heptonate 7-phosphate <=> 3-Dehydroquinate + Orthophosphate (R03083, EC 4.2.3.4). Catalysed by 3-dehydroquinate synthase: aroB (H9L41_22210).
Step 3: 3-Dehydroquinate <=> 3-Dehydroshikimate. 3-Dehydroquinate <=> 3-Dehydroshikimate + H2O (R03084, EC 4.2.1.10). Catalysed by 3-dehydroquinate dehydratase II: aroQ (H9L41_20180).
Step 4: 3-Dehydroshikimate <=> Shikimate. Shikimate + NADP+ <=> 3-Dehydroshikimate + NADPH + H+ (R02413, EC 1.1.1.25). Catalysed by shikimate dehydrogenase: aroE (H9L41_00865).
Step 5: Shikimate <=> Shikimate 3-phosphate. ATP + Shikimate <=> ADP + Shikimate 3-phosphate (R02412, EC 2.7.1.71). Catalysed by shikimate kinase: aroK (H9L41_22215).
Step 6: Shikimate 3-phosphate <=> 5-O-(1-Carboxyvinyl)-3-phosphoshikimate. Phosphoenolpyruvate + Shikimate 3-phosphate <=> Orthophosphate + 5-O-(1-Carboxyvinyl)-3-phosphoshikimate (R03460, EC 2.5.1.19). Catalysed by 3-phosphoshikimate 1-carboxyvinyltransferase: aroA (H9L41_15060).
Step 7: 5-O-(1-Carboxyvinyl)-3-phosphoshikimate <=> Chorismate. 5-O-(1-Carboxyvinyl)-3-phosphoshikimate <=> Chorismate + Orthophosphate (R01714, EC 4.2.3.5). Catalysed by chorismate synthase: aroC (H9L41_12315).

[Tryptophan biosynthesis, chorismate => tryptophan (module M00023, complete in this genome)]
Step 1: Chorismate <=> Anthranilate. Chorismate + Ammonia <=> Anthranilate + Pyruvate + H2O (R00985, EC 4.1.3.27). Catalysed by anthranilate synthase component I: H9L41_08355; anthranilate synthase component II: H9L41_08325. Alternatively: Chorismate + L-Glutamine <=> Anthranilate + Pyruvate + L-Glutamate (R00986, EC 4.1.3.27). Catalysed by anthranilate synthase component I: H9L41_08355; anthranilate synthase component II: H9L41_08325.
Step 2: Anthranilate <=> N-(5-Phospho-D-ribosyl)anthranilate. N-(5-Phospho-D-ribosyl)anthranilate + Diphosphate <=> Anthranilate + 5-Phospho-alpha-D-ribose 1-diphosphate (R01073, EC 2.4.2.18). Catalysed by anthranilate phosphoribosyltransferase: trpD (H9L41_15350).
Step 3: N-(5-Phospho-D-ribosyl)anthranilate <=> 1-(2-Carboxyphenylamino)-1-deoxy-D-ribulose 5-phosphate (R03509, EC 5.3.1.24). Catalysed by phosphoribosylanthranilate isomerase: H9L41_13720.
Step 4: 1-(2-Carboxyphenylamino)-1-deoxy-D-ribulose 5-phosphate <=> Indoleglycerol phosphate. 1-(2-Carboxyphenylamino)-1-deoxy-D-ribulose 5-phosphate <=> Indoleglycerol phosphate + CO2 + H2O (R03508, EC 4.1.1.48). Catalysed by indole-3-glycerol phosphate synthase: trpC (H9L41_15355).
Step 5: Indoleglycerol phosphate <=> L-Tryptophan. L-Serine + Indoleglycerol phosphate <=> L-Tryptophan + D-Glyceraldehyde 3-phosphate + H2O (R02722, EC 4.2.1.20). Catalysed by tryptophan synthase alpha chain: H9L41_13710; tryptophan synthase beta chain: trpB (H9L41_13715).

[dTDP-L-Rha biosynthesis, Glc-1P => dTDP-L-Rha (module M00793, complete in this genome)]
Step 1: D-Glucose 1-phosphate <=> dTDP-glucose. dTTP + D-Glucose 1-phosphate <=> Diphosphate + dTDP-glucose (R02328, EC 2.7.7.24). Catalysed by glucose-1-phosphate thymidylyltransferase: rfbA (H9L41_22195).
Step 2: dTDP-glucose <=> dTDP-4-oxo-6-deoxy-D-glucose. dTDP-glucose <=> dTDP-4-oxo-6-deoxy-D-glucose + H2O (R06513, EC 4.2.1.46). Catalysed by dTDP-glucose 4,6-dehydratase: rfbB (H9L41_22190).
Step 3: dTDP-4-oxo-6-deoxy-D-glucose <=> dTDP-4-dehydro-beta-L-rhamnose (R06514, EC 5.1.3.13). Catalysed by dTDP-4-dehydrorhamnose 3,5-epimerase: rfbC (H9L41_02710).
Step 4: dTDP-4-dehydro-beta-L-rhamnose <=> dTDP-L-rhamnose. dTDP-L-rhamnose + NADP+ <=> dTDP-4-dehydro-beta-L-rhamnose + NADPH + H+ (R02777, EC 1.1.1.133). Catalysed by dTDP-4-dehydrorhamnose reductase: rfbD (H9L41_20395).

[Cysteine biosynthesis, serine => cysteine (module M00021, complete in this genome)]
Step 1: L-Serine <=> O-Acetyl-L-serine. L-Serine + Acetyl-CoA <=> O-Acetyl-L-serine + CoA (R00586, EC 2.3.1.30). Catalysed by serine O-acetyltransferase: cysE (H9L41_07130), H9L41_18205.
Step 2: O-Acetyl-L-serine + Hydrogen sulfide <=> L-Cysteine. O-Acetyl-L-serine + Hydrogen sulfide <=> L-Cysteine + Acetate (R00897, EC 2.5.1.47). Catalysed by cysteine synthase: cysK (H9L41_05715).

[Histidine biosynthesis, PRPP => histidine (module M00026, partly present)]
Step 1: 5-Phospho-alpha-D-ribose 1-diphosphate <=> 1-(5-Phospho-D-ribosyl)-ATP. 1-(5-Phospho-D-ribosyl)-ATP + Diphosphate <=> ATP + 5-Phospho-alpha-D-ribose 1-diphosphate (R01071, EC 2.4.2.17). Catalysed by ATP phosphoribosyltransferase: H9L41_21330; ATP phosphoribosyltransferase regulatory subunit: H9L41_17265.
Step 2: 1-(5-Phospho-D-ribosyl)-ATP <=> Phosphoribosyl-AMP. 1-(5-Phospho-D-ribosyl)-ATP + H2O <=> Phosphoribosyl-AMP + Diphosphate (R04035, EC 3.6.1.31). Catalysed by phosphoribosyl-ATP pyrophosphohydrolase: H9L41_21290.
Step 3: Phosphoribosyl-AMP <=> 5-(5-Phospho-D-ribosylaminoformimino)-1-(5-phosphoribosyl)-imidazole-4-carboxamide. Phosphoribosyl-AMP + H2O <=> 5-(5-Phospho-D-ribosylaminoformimino)-1-(5-phosphoribosyl)-imidazole-4-carboxamide (R04037, EC 3.5.4.19). Catalysed by phosphoribosyl-AMP cyclohydrolase: hisI (H9L41_21295).
Step 4: 5-(5-Phospho-D-ribosylaminoformimino)-1-(5-phosphoribosyl)-imidazole-4-carboxamide <=> N-(5'-Phospho-D-1'-ribulosylformimino)-5-amino-1-(5''-phospho-D-ribosyl)-4-imidazolecarboxamide (R04640, EC 5.3.1.16). Catalysed by phosphoribosylformimino-5-aminoimidazole carboxamide ribotide isomerase: hisA (H9L41_21305).
Step 5: N-(5'-Phospho-D-1'-ribulosylformimino)-5-amino-1-(5''-phospho-D-ribosyl)-4-imidazolecarboxamide <=> D-erythro-1-(Imidazol-4-yl)glycerol 3-phosphate. N-(5'-Phospho-D-1'-ribulosylformimino)-5-amino-1-(5''-phospho-D-ribosyl)-4-imidazolecarboxamide + L-Glutamine <=> D-erythro-1-(Imidazol-4-yl)glycerol 3-phosphate + 1-(5'-Phosphoribosyl)-5-amino-4-imidazolecarboxamide + L-Glutamate (R04558, EC 4.3.2.10). Catalysed by imidazole glycerol-phosphate synthase subunit HisF: hisF (H9L41_21300).
Step 6: D-erythro-1-(Imidazol-4-yl)glycerol 3-phosphate <=> 3-(Imidazol-4-yl)-2-oxopropyl phosphate. D-erythro-1-(Imidazol-4-yl)glycerol 3-phosphate <=> 3-(Imidazol-4-yl)-2-oxopropyl phosphate + H2O (R03457, EC 4.2.1.19). Catalysed by imidazoleglycerol-phosphate dehydratase: hisB (H9L41_21315).
Step 7: 3-(Imidazol-4-yl)-2-oxopropyl phosphate <=> L-Histidinol phosphate. L-Histidinol phosphate + 2-Oxoglutarate <=> 3-(Imidazol-4-yl)-2-oxopropyl phosphate + L-Glutamate (R03243, EC 2.6.1.9). Catalysed by histidinol-phosphate aminotransferase: H9L41_08020, H9L41_21320.
Step 8: L-Histidinol phosphate <=> L-Histidinol. L-Histidinol phosphate + H2O <=> L-Histidinol + Orthophosphate (R03013, EC 3.1.3.15). Catalysed by histidinol-phosphatase: hisN (H9L41_09050).
Step 9: L-Histidinol <=> L-Histidinal. L-Histidinol + NAD+ <=> L-Histidinal + NADH + H+ (R03012, EC 1.1.1.23). Catalysed by histidinol dehydrogenase: hisD (H9L41_21325).
Step 10: L-Histidinal <=> L-Histidine. L-Histidinal + H2O + NAD+ <=> L-Histidine + NADH + H+ (R01163, EC 1.1.1.23). Catalysed by histidinol dehydrogenase: hisD.

[Valine/isoleucine biosynthesis, pyruvate => valine / 2-oxobutanoate => isoleucine (module M00019, partly present)]
Step 1: Pyruvate <=> (S)-2-Acetolactate. (S)-2-Acetolactate + CO2 <=> 2 Pyruvate (R00226, EC 2.2.1.6). Catalysed by acetolactate synthase I/II/III large subunit: ilvB (H9L41_21480); acetolactate synthase I/III small subunit: ilvN (H9L41_21485).
Step 2: (S)-2-Acetolactate <=> 3-Hydroxy-3-methyl-2-oxobutanoic acid (R05071, EC 1.1.1.86). Catalysed by ketol-acid reductoisomerase: ilvC (H9L41_21490).
Step 3: 3-Hydroxy-3-methyl-2-oxobutanoic acid <=> (R)-2,3-Dihydroxy-3-methylbutanoate. (R)-2,3-Dihydroxy-3-methylbutanoate + NADP+ <=> 3-Hydroxy-3-methyl-2-oxobutanoic acid + NADPH + H+ (R04440, EC 1.1.1.86). Catalysed by ketol-acid reductoisomerase: ilvC.
* Alternative to steps 2-3: (S)-2-Acetolactate => (R)-2,3-Dihydroxy-3-methylbutanoate. (R)-2,3-Dihydroxy-3-methylbutanoate + NADP+ <=> (S)-2-Acetolactate + NADPH + H+ (R04439, EC 1.1.1.86). Catalysed by ketol-acid reductoisomerase: ilvC.
Step 4: (R)-2,3-Dihydroxy-3-methylbutanoate <=> 3-Methyl-2-oxobutanoic acid. Reaction R04441. No gene is listed for this step.
Step 5: 3-Methyl-2-oxobutanoic acid <=> L-Valine. L-Valine + 2-Oxoglutarate <=> 3-Methyl-2-oxobutanoic acid + L-Glutamate (R01214, EC 2.6.1.42). Catalysed by branched-chain amino acid aminotransferase: H9L41_07885.
Step 6: New starting compound: 2-Oxobutanoate <=> (S)-2-Aceto-2-hydroxybutanoate. Pyruvate + 2-Oxobutanoate <=> (S)-2-Aceto-2-hydroxybutanoate + CO2 (R08648, EC 2.2.1.6). Catalysed by acetolactate synthase I/II/III large subunit: ilvB; acetolactate synthase I/III small subunit: ilvN.
Step 7: (S)-2-Aceto-2-hydroxybutanoate <=> (R)-3-Hydroxy-3-methyl-2-oxopentanoate (R05069, EC 1.1.1.86). Catalysed by ketol-acid reductoisomerase: ilvC.
Step 8: (R)-3-Hydroxy-3-methyl-2-oxopentanoate <=> (R)-2,3-Dihydroxy-3-methylpentanoate. (R)-2,3-Dihydroxy-3-methylpentanoate + NADP+ <=> (R)-3-Hydroxy-3-methyl-2-oxopentanoate + NADPH + H+ (R05068, EC 1.1.1.86). Catalysed by ketol-acid reductoisomerase: ilvC.
Step 9: (R)-2,3-Dihydroxy-3-methylpentanoate <=> (S)-3-Methyl-2-oxopentanoic acid. Reaction R05070. No gene is listed for this step.
Step 10: (S)-3-Methyl-2-oxopentanoic acid <=> L-Isoleucine. L-Isoleucine + 2-Oxoglutarate <=> (S)-3-Methyl-2-oxopentanoic acid + L-Glutamate (R02199, EC 2.6.1.42). Catalysed by branched-chain amino acid aminotransferase: H9L41_07885.

[Riboflavin biosynthesis, plants and bacteria, GTP => riboflavin/FMN/FAD (module M00125, partly present)]
Step 1: GTP <=> 2,5-Diamino-6-(5-phospho-D-ribosylamino)pyrimidin-4(3H)-one. GTP + 4 H2O <=> Formate + 2,5-Diamino-6-(5-phospho-D-ribosylamino)pyrimidin-4(3H)-one + 2 Orthophosphate (R00425, EC 3.5.4.25). Catalysed by 3,4-dihydroxy 2-butanone 4-phosphate synthase / GTP cyclohydrolase II: H9L41_15420.
Step 2: 2,5-Diamino-6-(5-phospho-D-ribosylamino)pyrimidin-4(3H)-one <=> 5-Amino-6-(5'-phosphoribosylamino)uracil. 2,5-Diamino-6-(5-phospho-D-ribosylamino)pyrimidin-4(3H)-one + H2O <=> 5-Amino-6-(5'-phosphoribosylamino)uracil + Ammonia (R03459, EC 3.5.4.26). Catalysed by diaminohydroxyphosphoribosylaminopyrimidine deaminase / 5-amino-6-(5-phosphoribosylamino)uracil reductase: ribD (H9L41_15445).
Step 3: 5-Amino-6-(5'-phosphoribosylamino)uracil <=> 5-Amino-6-(5'-phospho-D-ribitylamino)uracil. 5-Amino-6-(5'-phospho-D-ribitylamino)uracil + NADP+ <=> 5-Amino-6-(5'-phosphoribosylamino)uracil + NADPH + H+ (R03458, EC 1.1.1.193). Catalysed by diaminohydroxyphosphoribosylaminopyrimidine deaminase / 5-amino-6-(5-phosphoribosylamino)uracil reductase: ribD.
Step 4: 5-Amino-6-(5'-phospho-D-ribitylamino)uracil <=> 5-Amino-6-(1-D-ribitylamino)uracil. Reaction R07280. No gene is listed for this step.
Step 5: New starting compound: D-Ribulose 5-phosphate <=> L-3,4-Dihydroxybutan-2-one 4-phosphate. D-Ribulose 5-phosphate <=> L-3,4-Dihydroxybutan-2-one 4-phosphate + Formate (R07281, EC 4.1.99.12). Catalysed by 3,4-dihydroxy 2-butanone 4-phosphate synthase: ribB (H9L41_24085); 3,4-dihydroxy 2-butanone 4-phosphate synthase / GTP cyclohydrolase II: H9L41_15420.
Step 6: 5-Amino-6-(1-D-ribitylamino)uracil + L-3,4-Dihydroxybutan-2-one 4-phosphate <=> 6,7-Dimethyl-8-(D-ribityl)lumazine. 5-Amino-6-(1-D-ribitylamino)uracil + L-3,4-Dihydroxybutan-2-one 4-phosphate <=> 6,7-Dimethyl-8-(D-ribityl)lumazine + 2 H2O + Orthophosphate (R04457, EC 2.5.1.78). Catalysed by 6,7-dimethyl-8-ribityllumazine synthase: H9L41_15405.
Step 7: 6,7-Dimethyl-8-(D-ribityl)lumazine <=> Riboflavin. 2 6,7-Dimethyl-8-(D-ribityl)lumazine <=> Riboflavin + 5-Amino-6-(1-D-ribitylamino)uracil (R00066, EC 2.5.1.9). Catalysed by riboflavin synthase: H9L41_15435.
Step 8: Riboflavin <=> FMN. ATP + Riboflavin <=> ADP + FMN (R00549, EC 2.7.1.26). Catalysed by riboflavin kinase / FMN adenylyltransferase: H9L41_10260.
Step 9: FMN <=> FAD. ATP + FMN <=> Diphosphate + FAD (R00161, EC 2.7.7.2). Catalysed by riboflavin kinase / FMN adenylyltransferase: H9L41_10260.

[Heme biosynthesis, plants and bacteria, glutamate => heme (module M00121, partly present)]
Step 1: L-Glutamate <=> L-Glutamyl-tRNA(Glu). tRNA(Glu) + L-Glutamate + ATP <=> L-Glutamyl-tRNA(Glu) + Diphosphate + AMP (R05578, EC 6.1.1.17). Catalysed by glutamyl-tRNA synthetase: H9L41_05485.
Step 2: L-Glutamyl-tRNA(Glu) <=> (S)-4-Amino-5-oxopentanoate. Reaction R04109. No gene is listed for this step.
Step 3: (S)-4-Amino-5-oxopentanoate <=> 5-Aminolevulinate. 5-Aminolevulinate <=> (S)-4-Amino-5-oxopentanoate (R02272, EC 5.4.3.8). Catalysed by glutamate-1-semialdehyde 2,1-aminomutase: hemL (H9L41_22760).
Step 4: 5-Aminolevulinate <=> Porphobilinogen. 2 5-Aminolevulinate <=> Porphobilinogen + 2 H2O (R00036, EC 4.2.1.24). Catalysed by porphobilinogen synthase: hemB (H9L41_00565).
Step 5: Porphobilinogen <=> Hydroxymethylbilane. 4 Porphobilinogen + H2O <=> Hydroxymethylbilane + 4 Ammonia (R00084, EC 2.5.1.61). Catalysed by hydroxymethylbilane synthase: hemC (H9L41_01775).
Step 6: Hydroxymethylbilane <=> Uroporphyrinogen III. Reaction R03165. No gene is listed for this step.
Step 7: Uroporphyrinogen III <=> Coproporphyrinogen III. Uroporphyrinogen III <=> Coproporphyrinogen III + 4 CO2 (R03197, EC 4.1.1.37). Catalysed by uroporphyrinogen decarboxylase: H9L41_05955.
Step 8: Coproporphyrinogen III <=> Protoporphyrinogen IX. Coproporphyrinogen III + Oxygen <=> Protoporphyrinogen IX + 2 CO2 + 2 H2O (R03220, EC 1.3.3.3). Catalysed by coproporphyrinogen III oxidase: H9L41_20430. Alternatively: Coproporphyrinogen III + 2 S-Adenosyl-L-methionine <=> Protoporphyrinogen IX + 2 CO2 + 2 L-Methionine + 2 5'-Deoxyadenosine (R06895, EC 1.3.98.3). Catalysed by oxygen-independent coproporphyrinogen III oxidase: hemN (H9L41_12335), hemN (H9L41_14680).
Step 9: Protoporphyrinogen IX => Protoporphyrin. Protoporphyrinogen IX + 3 Acceptor <=> Protoporphyrin + 3 Reduced acceptor (R12605, EC 1.3.99.-). Catalysed by protoporphyrinogen IX oxidase: H9L41_22770.
Step 10: Protoporphyrin <=> Heme. Protoporphyrin + Fe2+ <=> Heme + 2 H+ (R00310, EC 4.98.1.1). Catalysed by protoporphyrin/coproporphyrin ferrochelatase: H9L41_20305.

[C5 isoprenoid biosynthesis, non-mevalonate pathway (module M00096, partly present)]
Step 1: D-Glyceraldehyde 3-phosphate + Pyruvate <=> 1-Deoxy-D-xylulose 5-phosphate. Pyruvate + D-Glyceraldehyde 3-phosphate <=> 1-Deoxy-D-xylulose 5-phosphate + CO2 (R05636, EC 2.2.1.7). Catalysed by 1-deoxy-D-xylulose-5-phosphate synthase: dxs (H9L41_03970).
Step 2: 1-Deoxy-D-xylulose 5-phosphate <=> 2-C-Methyl-D-erythritol 4-phosphate. 2-C-Methyl-D-erythritol 4-phosphate + NADP+ <=> 1-Deoxy-D-xylulose 5-phosphate + NADPH + H+ (R05688, EC 1.1.1.267). Catalysed by 1-deoxy-D-xylulose-5-phosphate reductoisomerase: H9L41_08485.
Step 3: 2-C-Methyl-D-erythritol 4-phosphate <=> 4-(Cytidine 5'-diphospho)-2-C-methyl-D-erythritol. 2-C-Methyl-D-erythritol 4-phosphate + CTP <=> 4-(Cytidine 5'-diphospho)-2-C-methyl-D-erythritol + Diphosphate (R05633, EC 2.7.7.60). Catalysed by 2-C-methyl-D-erythritol 4-phosphate cytidylyltransferase: H9L41_19005.
Step 4: 4-(Cytidine 5'-diphospho)-2-C-methyl-D-erythritol <=> 2-Phospho-4-(cytidine 5'-diphospho)-2-C-methyl-D-erythritol. 4-(Cytidine 5'-diphospho)-2-C-methyl-D-erythritol + ATP <=> 2-Phospho-4-(cytidine 5'-diphospho)-2-C-methyl-D-erythritol + ADP (R05634, EC 2.7.1.148). Catalysed by 4-diphosphocytidyl-2-C-methyl-D-erythritol kinase: ispE (H9L41_01970).
Step 5: 2-Phospho-4-(cytidine 5'-diphospho)-2-C-methyl-D-erythritol <=> 2-C-Methyl-D-erythritol 2,4-cyclodiphosphate. Reaction R05637. No gene is listed for this step.
Step 6: 2-C-Methyl-D-erythritol 2,4-cyclodiphosphate <=> 1-Hydroxy-2-methyl-2-butenyl 4-diphosphate. 2-C-Methyl-D-erythritol 2,4-cyclodiphosphate + 2 Reduced ferredoxin <=> 1-Hydroxy-2-methyl-2-butenyl 4-diphosphate + H2O + 2 Oxidized ferredoxin (R08689, EC 1.17.7.1). Catalysed by (E)-4-hydroxy-3-methylbut-2-enyl-diphosphate synthase: ispG (H9L41_17320). Alternatively: 1-Hydroxy-2-methyl-2-butenyl 4-diphosphate + H2O + Oxidized flavodoxin <=> 2-C-Methyl-D-erythritol 2,4-cyclodiphosphate + Reduced flavodoxin (R10859, EC 1.17.7.3). Catalysed by (E)-4-hydroxy-3-methylbut-2-enyl-diphosphate synthase: ispG.
Step 7: 1-Hydroxy-2-methyl-2-butenyl 4-diphosphate <=> Isopentenyl diphosphate. 1-Hydroxy-2-methyl-2-butenyl 4-diphosphate + 2 Reduced ferredoxin + 2 H+ <=> Isopentenyl diphosphate + 2 Oxidized ferredoxin + H2O (R05884, EC 1.17.7.4). Catalysed by 4-hydroxy-3-methylbut-2-en-1-yl diphosphate reductase: ispH (H9L41_10245).
Step 8: Isopentenyl diphosphate <=> Dimethylallyl diphosphate. Reaction R01123. No gene is listed for this step.

[Lysine biosynthesis, DAP aminotransferase pathway, aspartate => lysine (module M00527, partly present)]
Step 1: L-Aspartate <=> 4-Phospho-L-aspartate. ATP + L-Aspartate <=> ADP + 4-Phospho-L-aspartate (R00480, EC 2.7.2.4). Catalysed by aspartate kinase: H9L41_13575.
Step 2: 4-Phospho-L-aspartate <=> L-Aspartate 4-semialdehyde. Reaction R02291. No gene is listed for this step.
Step 3: L-Aspartate 4-semialdehyde <=> (2S,4S)-4-Hydroxy-2,3,4,5-tetrahydrodipicolinate. L-Aspartate 4-semialdehyde + Pyruvate <=> (2S,4S)-4-Hydroxy-2,3,4,5-tetrahydrodipicolinate + H2O (R10147, EC 4.3.3.7). Catalysed by 4-hydroxy-tetrahydrodipicolinate synthase: H9L41_06935.
Step 4: (2S,4S)-4-Hydroxy-2,3,4,5-tetrahydrodipicolinate <=> 2,3,4,5-Tetrahydrodipicolinate. 2,3,4,5-Tetrahydrodipicolinate + NAD+ + H2O <=> (2S,4S)-4-Hydroxy-2,3,4,5-tetrahydrodipicolinate + NADH + H+ (R04198, EC 1.17.1.8). Catalysed by 4-hydroxy-tetrahydrodipicolinate reductase: dapB (H9L41_03025). Alternatively: 2,3,4,5-Tetrahydrodipicolinate + NADP+ + H2O <=> (2S,4S)-4-Hydroxy-2,3,4,5-tetrahydrodipicolinate + NADPH + H+ (R04199, EC 1.17.1.8). Catalysed by 4-hydroxy-tetrahydrodipicolinate reductase: dapB.
Step 5: 2,3,4,5-Tetrahydrodipicolinate <=> LL-2,6-Diaminoheptanedioate. Reaction R07613. No gene is listed for this step.
Step 6: LL-2,6-Diaminoheptanedioate <=> meso-2,6-Diaminoheptanedioate (R02735, EC 5.1.1.7). Catalysed by diaminopimelate epimerase: dapF (H9L41_00520).
Step 7: meso-2,6-Diaminoheptanedioate <=> L-Lysine. meso-2,6-Diaminoheptanedioate <=> L-Lysine + CO2 (R00451, EC 4.1.1.20). Catalysed by diaminopimelate decarboxylase: lysA (H9L41_04595).

[Glyoxylate cycle (module M00012, partly present)]
Step 1: Acetyl-CoA + Oxaloacetate <=> Citrate. Citrate + CoA <=> Acetyl-CoA + H2O + Oxaloacetate (R00351, EC 2.3.3.1, 2.3.3.5). Catalysed by citrate synthase: gltA (H9L41_13825), H9L41_13985; 2-methylcitrate synthase: prpC (H9L41_13760).
Step 2: Citrate <=> cis-Aconitate. Citrate <=> cis-Aconitate + H2O (R01325, EC 4.2.1.3). Catalysed by aconitate hydratase 2 / 2-methylisocitrate dehydratase: acnB (H9L41_16945); aconitate hydratase A / 2-methylisocitrate dehydratase: acnA (H9L41_16955).
Step 3: cis-Aconitate <=> Isocitrate. Isocitrate <=> cis-Aconitate + H2O (R01900, EC 4.2.1.3). Catalysed by aconitate hydratase 2 / 2-methylisocitrate dehydratase: acnB; aconitate hydratase A / 2-methylisocitrate dehydratase: acnA.
Step 4: Isocitrate <=> Glyoxylate. Isocitrate <=> Succinate + Glyoxylate (R00479, EC 4.1.3.1). Catalysed by isocitrate/methylisocitrate lyase: aceA (H9L41_19900).
Step 5: Acetyl-CoA + Glyoxylate <=> (S)-Malate. (S)-Malate + CoA <=> Acetyl-CoA + H2O + Glyoxylate (R00472, EC 2.3.3.9). Catalysed by malate synthase: H9L41_19895.
Step 6: (S)-Malate <=> Oxaloacetate. Reaction R00342. No gene is listed for this step.

[Threonine biosynthesis, aspartate => homoserine => threonine (module M00018, partly present)]
Step 1: L-Aspartate <=> 4-Phospho-L-aspartate. Reaction R00480 (H9L41_13575), as in step 1 of module M00527.
Step 2: 4-Phospho-L-aspartate <=> L-Aspartate 4-semialdehyde. Reaction R02291. No gene is listed for this step.
Step 3: L-Aspartate 4-semialdehyde <=> L-Homoserine. L-Homoserine + NAD+ <=> L-Aspartate 4-semialdehyde + NADH + H+ (R01773, EC 1.1.1.3). Catalysed by homoserine dehydrogenase: H9L41_18015. Alternatively: L-Homoserine + NADP+ <=> L-Aspartate 4-semialdehyde + NADPH + H+ (R01775, EC 1.1.1.3). Catalysed by homoserine dehydrogenase: H9L41_18015.
Step 4: L-Homoserine <=> O-Phospho-L-homoserine. ATP + L-Homoserine <=> ADP + O-Phospho-L-homoserine (R01771, EC 2.7.1.39). Catalysed by homoserine kinase type II: H9L41_01730.
Step 5: O-Phospho-L-homoserine <=> L-Threonine. O-Phospho-L-homoserine + H2O <=> L-Threonine + Orthophosphate (R01466, EC 4.2.3.1). Catalysed by threonine synthase: H9L41_18025.

[Ornithine-ammonia cycle (module M00978, partly present)]
Step 1: Ammonia <=> L-Glutamine. ATP + L-Glutamate + Ammonia <=> ADP + Orthophosphate + L-Glutamine (R00253, EC 6.3.1.2). Catalysed by glutamine synthetase: H9L41_18970.
Step 2: L-Glutamine <=> Carbamoyl phosphate. 2 ATP + L-Glutamine + HCO3- + H2O <=> 2 ADP + Orthophosphate + L-Glutamate + Carbamoyl phosphate (R00575, EC 6.3.5.5). Catalysed by carbamoyl-phosphate synthase large subunit: carB (H9L41_04120); carbamoyl-phosphate synthase small subunit: carA (H9L41_04115).
Step 3: Carbamoyl phosphate <=> L-Citrulline. Carbamoyl phosphate + L-Ornithine <=> Orthophosphate + L-Citrulline (R01398, EC 2.1.3.3). Catalysed by ornithine carbamoyltransferase: argF (H9L41_06355).
Step 4: L-Citrulline <=> N-(L-Arginino)succinate. ATP + L-Citrulline + L-Aspartate <=> AMP + Diphosphate + N-(L-Arginino)succinate (R01954, EC 6.3.4.5). Catalysed by argininosuccinate synthase: H9L41_18445.
Step 5: N-(L-Arginino)succinate <=> L-Arginine. N-(L-Arginino)succinate <=> Fumarate + L-Arginine (R01086, EC 4.3.2.1). Catalysed by argininosuccinate lyase: argH (H9L41_00575).
Step 6: L-Arginine <=> CO2 + Ammonia. Reaction R13308. No gene is listed for this step.

[Trehalose biosynthesis, D-glucose-1P => trehalose (module M00565, partly present)]
Step 1: D-Glucose 1-phosphate <=> ADP-glucose. ATP + D-Glucose 1-phosphate <=> Diphosphate + ADP-glucose (R00948, EC 2.7.7.27). Catalysed by glucose-1-phosphate adenylyltransferase: glgC (H9L41_04400).
Step 2: ADP-glucose <=> Amylose. ADP-glucose + Amylose <=> ADP + Amylose (R02421, EC 2.4.1.21). Catalysed by starch synthase: glgA (H9L41_04410).
Step 3: Amylose <=> Starch (R02110, EC 2.4.1.18). Catalysed by 1,4-alpha-glucan branching enzyme: glgB (H9L41_20050).
Step 4: Starch <=> Maltodextrin. Starch + n H2O <=> (n+1) Maltodextrin (R11261, EC 3.2.1.68). Catalysed by isoamylase: H9L41_17750, glgX (H9L41_20045).
Step 5: Maltodextrin <=> 1-alpha-D-[(1->4)-alpha-D-Glucosyl](n-1)-alpha-D-glucopyranoside. Reaction R01824. No gene is listed for this step.
Step 6: 1-alpha-D-[(1->4)-alpha-D-Glucosyl](n-1)-alpha-D-glucopyranoside <=> alpha,alpha-Trehalose. Reaction R11256. No gene is listed for this step.

[Leucine biosynthesis, 2-oxoisovalerate => 2-oxoisocaproate (module M00432, partly present)]
Step 1: 3-Methyl-2-oxobutanoic acid + Acetyl-CoA <=> alpha-Isopropylmalate. alpha-Isopropylmalate + CoA <=> Acetyl-CoA + 3-Methyl-2-oxobutanoic acid + H2O (R01213, EC 2.3.3.13). Catalysed by 2-isopropylmalate synthase: H9L41_21505.
Step 2: alpha-Isopropylmalate <=> (2R,3S)-3-Isopropylmalate. alpha-Isopropylmalate <=> 2-Isopropylmaleate + H2O (R03968, EC 4.2.1.33). Catalysed by 3-isopropylmalate/(R)-2-methylmalate dehydratase small subunit: leuD (H9L41_11265). Then: (2R,3S)-3-Isopropylmalate <=> 2-Isopropylmaleate + H2O (R04001, EC 4.2.1.33). Catalysed by 3-isopropylmalate/(R)-2-methylmalate dehydratase small subunit: leuD.
Step 3: (2R,3S)-3-Isopropylmalate => 4-Methyl-2-oxopentanoate. (2R,3S)-3-Isopropylmalate + NAD+ <=> (2S)-2-Isopropyl-3-oxosuccinate + NADH + H+ (R04426, EC 1.1.1.85). Catalysed by 3-isopropylmalate dehydrogenase: leuB (H9L41_11255). Then: 4-Methyl-2-oxopentanoate + CO2 <=> (2S)-2-Isopropyl-3-oxosuccinate (R01652). Non-enzymatic.

[Pantothenate biosynthesis, valine/L-aspartate => pantothenate (module M00119, partly present)]
Step 1: L-Valine <=> 3-Methyl-2-oxobutanoic acid. Reaction R01214 (H9L41_07885), as in step 5 of module M00019.
Step 2: 3-Methyl-2-oxobutanoic acid <=> 2-Dehydropantoate. 5,10-Methylenetetrahydrofolate + 3-Methyl-2-oxobutanoic acid + H2O <=> Tetrahydrofolate + 2-Dehydropantoate (R01226, EC 2.1.2.11). Catalysed by 3-methyl-2-oxobutanoate hydroxymethyltransferase: panB (H9L41_20455).
Step 3: 2-Dehydropantoate <=> (R)-Pantoate. Reaction R02472. No gene is listed for this step.
Step 4: New starting compound: L-Aspartate <=> beta-Alanine. Reaction R00489. No gene is listed for this step.
Step 5: (R)-Pantoate + beta-Alanine <=> Pantothenate. ATP + (R)-Pantoate + beta-Alanine <=> AMP + Diphosphate + Pantothenate (R02473, EC 6.3.2.1). Catalysed by pantoate--beta-alanine ligase: H9L41_20445.

[C10-C20 isoprenoid biosynthesis, bacteria (module M00364, partly present)]
Step 1: Dimethylallyl diphosphate + Isopentenyl diphosphate <=> Geranyl diphosphate. Dimethylallyl diphosphate + Isopentenyl diphosphate <=> Diphosphate + Geranyl diphosphate (R01658, EC 2.5.1.1). Catalysed by farnesyl diphosphate synthase: H9L41_03965.
Step 2: Geranyl diphosphate + Isopentenyl diphosphate <=> trans,trans-Farnesyl diphosphate. Geranyl diphosphate + Isopentenyl diphosphate <=> Diphosphate + trans,trans-Farnesyl diphosphate (R02003, EC 2.5.1.10). Catalysed by farnesyl diphosphate synthase: H9L41_03965.
Step 3: trans,trans-Farnesyl diphosphate + Isopentenyl diphosphate <=> Geranylgeranyl diphosphate. Reaction R02061. No gene is listed for this step.

[Further reactions]
* 3-Oxo-OPC8-CoA <=> OPC6-CoA. OPC6-CoA + Acetyl-CoA <=> CoA + 3-Oxo-OPC8-CoA (R07891, EC 2.3.1.16). Catalysed by acetyl-CoA acyltransferase: H9L41_16355.
* 3-Oxo-OPC6-CoA <=> OPC4-CoA. OPC4-CoA + Acetyl-CoA <=> CoA + 3-Oxo-OPC6-CoA (R07895, EC 2.3.1.16). Catalysed by acetyl-CoA acyltransferase: H9L41_16355.
* 3-Oxo-OPC4-CoA <=> (+)-7-Isojasmonic acid CoA. (+)-7-Isojasmonic acid CoA + Acetyl-CoA <=> CoA + 3-Oxo-OPC4-CoA (R07899, EC 2.3.1.16). Catalysed by acetyl-CoA acyltransferase: H9L41_16355.
* Geranylgeranyl diphosphate <=> Prephytoene diphosphate. 2 Geranylgeranyl diphosphate <=> Diphosphate + Prephytoene diphosphate (R02065, EC 2.5.1.32). Catalysed by 15-cis-phytoene synthase: hpnD (H9L41_14920).
* Prephytoene diphosphate <=> 15-cis-Phytoene. Prephytoene diphosphate <=> Diphosphate + 15-cis-Phytoene (R04218, EC 2.5.1.32). Catalysed by 15-cis-phytoene synthase: hpnD.
* Acetyl-CoA <=> Acetoacetyl-CoA. 2 Acetyl-CoA <=> CoA + Acetoacetyl-CoA (R00238, EC 2.3.1.16, 2.3.1.9). Catalysed by acetyl-CoA C-acetyltransferase: H9L41_15070, H9L41_19055, H9L41_19205, H9L41_24065; acetyl-CoA acyltransferase: H9L41_16355.
* trans-Anhydromevalonate 5-phosphate <=> Isopentenyl phosphate. trans-Anhydromevalonate 5-phosphate <=> Isopentenyl phosphate + CO2 (R12895, EC 4.1.1.126). Catalysed by flavin prenyltransferase: H9L41_02080.
* Chorismate <=> Isochorismate (R01717, EC 5.4.4.2). Catalysed by isochorismate synthase: dhbC (H9L41_12960).
* 2-Phosphoglycolate <=> Glycolate. 2-Phosphoglycolate + H2O <=> Glycolate + Orthophosphate (R01334, EC 3.1.3.18). Catalysed by phosphoglycolate phosphatase: H9L41_08360, H9L41_17400.
* Glycolate + Oxygen <=> Glyoxylate + Hydrogen peroxide (R00475, EC 1.1.3.15). Catalysed by glycolate dehydrogenase FAD-linked subunit: H9L41_18745; glycolate dehydrogenase iron-sulfur subunit: glcF (H9L41_18755).
* Hydrogen peroxide <=> Oxygen. 2 Hydrogen peroxide <=> Oxygen + 2 H2O (R00009, EC 1.11.1.6). Catalysed by catalase: katE (H9L41_07620), H9L41_12140.
* Glyoxylate + L-Glutamate <=> 2-Oxoglutarate + Glycine. Glycine + 2-Oxoglutarate <=> Glyoxylate + L-Glutamate (R00372, EC 2.6.1.-). Catalysed by 2-aminoadipate transaminase: H9L41_15985.
* Glycine <=> L-Serine. 5,10-Methylenetetrahydrofolate + Glycine + H2O <=> Tetrahydrofolate + L-Serine (R00945, EC 2.1.2.1). Catalysed by glycine hydroxymethyltransferase: H9L41_14195.
* Hydroxypyruvate <=> D-Glycerate. D-Glycerate + NAD+ <=> Hydroxypyruvate + NADH + H+ (R01388, EC 1.1.1.29, 1.1.1.81). Catalysed by glycerate dehydrogenase: H9L41_17020; glyoxylate/hydroxypyruvate reductase: H9L41_03160.
* Hydroxypyruvate <=> D-Glycerate. D-Glycerate + NADP+ <=> Hydroxypyruvate + NADPH + H+ (R01392, EC 1.1.1.79, 1.1.1.81). Catalysed by glyoxylate/hydroxypyruvate reductase: H9L41_03160.
* Glycine <=> Ammonia. Glycine + Tetrahydrofolate + NAD+ <=> 5,10-Methylenetetrahydrofolate + Ammonia + CO2 + NADH + H+ (R01221, EC 1.4.1.27). Catalysed by glycine cleavage system P protein (glycine dehydrogenase): gcvP (H9L41_00265); dihydrolipoyl dehydrogenase: lpdA (H9L41_13810); glycine cleavage system T protein (aminomethyltransferase): gcvT (H9L41_00255); glycine cleavage system H protein: gcvH (H9L41_00260).
* Demethylmenaquinol <=> Menaquinol. Demethylmenaquinol + S-Adenosyl-L-methionine <=> Menaquinol + S-Adenosyl-L-homocysteine (R09736, EC 2.1.1.163). Catalysed by demethylmenaquinone methyltransferase / 2-methoxy-6-polyprenyl-1,4-benzoquinol methylase: ubiE.
* D-Fructose 6-phosphate <=> D-Mannose 6-phosphate. D-Mannose 6-phosphate <=> D-Fructose 6-phosphate (R00772, EC 5.3.1.8). Catalysed by mannose-1-phosphate guanylyltransferase / mannose-6-phosphate isomerase: H9L41_14110.
* D-Mannose 6-phosphate <=> D-Mannose 1-phosphate (R01818, EC 5.4.2.8). Catalysed by phosphomannomutase: H9L41_14185.
* D-Mannose 1-phosphate <=> GDP-mannose. GTP + D-Mannose 1-phosphate <=> Diphosphate + GDP-mannose (R00885, EC 2.7.7.13). Catalysed by mannose-1-phosphate guanylyltransferase / mannose-6-phosphate isomerase: H9L41_14110.
* L-Galactose <=> L-Galactono-1,4-lactone. L-Galactose + NAD+ <=> L-Galactono-1,4-lactone + NADH + H+ (R07675, EC 1.1.1.122). Catalysed by D-threo-aldose 1-dehydrogenase: H9L41_11680.
* Uroporphyrinogen III <=> Precorrin 2. 2 S-Adenosyl-L-methionine + Uroporphyrinogen III <=> 2 S-Adenosyl-L-homocysteine + Precorrin 2 (R03194, EC 2.1.1.107). Catalysed by uroporphyrin-III C-methyltransferase: cobA (H9L41_05675), cobA (H9L41_19475).
* Anthraniloyl-CoA <=> 2-Methylquinolin-4-ol. Anthraniloyl-CoA + 2 Malonyl-CoA <=> 2-Methylquinolin-4-ol + 3 CO2 + 3 CoA (R12049, EC 2.3.1.-). Catalysed by acyl carrier protein: acpP (H9L41_06060), H9L41_19345, H9L41_19350.
* Indoleglycerol phosphate <=> Indole. Indoleglycerol phosphate <=> Indole + D-Glyceraldehyde 3-phosphate (R02340, EC 4.2.1.20). Catalysed by tryptophan synthase alpha chain: H9L41_13710; tryptophan synthase beta chain: trpB.
* L-Methionine <=> S-Adenosyl-L-methionine. Orthophosphate + Diphosphate + S-Adenosyl-L-methionine <=> ATP + L-Methionine + H2O (R00177, EC 2.5.1.6). Catalysed by S-adenosylmethionine synthetase: H9L41_01365.
